1,3-propanediol biosynthesis (engineered) in an organism or community that the file does not name
Subsystem of BH (cumbof/muODE), a genome-scale metabolic model of an organism or community that the file does not name. It holds 63 reactions and 11 genes.

- ATP + D-Fructose => H+ + ADP + D-fructose-6-phosphate in the cytosol. ATP:D-fructose 6-phosphotransferase (EC 2.7.1.1, 2.7.1.2), encoded by CP136423_1_658.
- ATP + D-fructose-6-phosphate => H+ + ADP + D-fructose-1,6-bisphosphate in the cytosol. ATP:D-fructose-6-phosphate 1-phosphotransferase (EC 2.7.1.11), encoded by CP136423_1_1478 or CP136423_1_2987 or CP136423_1_44.
- D-fructose-1,6-bisphosphate <=> Glycerone-phosphate + Glyceraldehyde3-phosphate in the cytosol. D-fructose-1,6-bisphosphate D-glyceraldehyde-3-phosphate-lyase (glycerone-phosphate-forming) (EC 4.1.2.13), encoded by CP136423_1_1477 or CP136423_1_1639 or CP136423_1_2850 or CP136423_1_754.
- H+ + NADH + Glycerone-phosphate => NAD + Glycerol-3-phosphate in the cytosol. sn-Glycerol-3-phosphate:NAD+ 2-oxidoreductase (EC 1.1.1.94), encoded by CP136423_1_1500.
- Sedoheptulose 1,7-bisphosphate <=> Glycerone-phosphate + D-Erythrose4-phosphate in the cytosol. Sedoheptulose 1,7-bisphosphate D-glyceraldehyde-3-phosphate-lyase (EC 4.1.2.13), encoded by CP136423_1_1477 or CP136423_1_1639 or CP136423_1_2850 or CP136423_1_754.
- D-fructose-1-phosphate <=> Glycerone-phosphate + D-Glyceraldehyde in the cytosol. D-Fructose 1-phosphate D-glyceraldehyde-3-phosphate-lyase (EC 4.1.2.13), encoded by CP136423_1_1477 or CP136423_1_1639 or CP136423_1_2850 or CP136423_1_754.
- 1,6-di-O-phosphonato-beta-D-fructofuranose <=> Glycerone-phosphate + Glyceraldehyde3-phosphate in the cytosol. beta-D-fructose-1,6-bisphosphate D-glyceraldehyde-3-phosphate-lyase (glycerone-phosphate-forming) (EC 4.1.2.13), encoded by CP136423_1_1477 or CP136423_1_1639 or CP136423_1_2850 or CP136423_1_754.
- CTP + D-fructose-6-phosphate => H+ + CDP + D-fructose-1,6-bisphosphate in the cytosol. CTP:D-fructose-6-phosphate 1-phosphotransferase (EC 2.7.1.11), encoded by CP136423_1_1478 or CP136423_1_2987 or CP136423_1_44.
- UTP + D-fructose-6-phosphate => H+ + UDP + D-fructose-1,6-bisphosphate in the cytosol. UTP:D-fructose-6-phosphate 1-phosphotransferase (EC 2.7.1.11), encoded by CP136423_1_1478 or CP136423_1_2987 or CP136423_1_44.
- ITP + D-fructose-6-phosphate => H+ + IDP + D-fructose-1,6-bisphosphate in the cytosol. ITP:D-fructose-6-phosphate 1-phosphotransferase (EC 2.7.1.11), encoded by CP136423_1_1478 or CP136423_1_2987 or CP136423_1_44.
- D-glucose-6-phosphate <=> D-fructose-6-phosphate in the cytosol. D-glucose-6-phosphate aldose-ketose-isomerase (EC 5.3.1.9), encoded by CP136423_1_304.
- beta-D-Glucose 6-phosphate <=> D-fructose-6-phosphate in the cytosol. beta-D-Glucose 6-phosphate ketol-isomerase (EC 5.3.1.9), encoded by CP136423_1_304.
- ITP + D-Fructose => H+ + IDP + D-fructose-6-phosphate in the cytosol. ITP:D-fructose 6-phosphotransferase (EC 2.7.1.1, 2.7.1.2), encoded by CP136423_1_658.
- D-Fructose + dATP => H+ + D-fructose-6-phosphate + dADP in the cytosol. dATP:D-fructose 6-phosphotransferase (EC 2.7.1.1, 2.7.1.2), encoded by CP136423_1_658.
- ATP + D-Mannose => H+ + ADP + D-mannose-6-phosphate in the cytosol. ATP:D-mannose 6-phosphotransferase (EC 2.7.1.1, 2.7.1.2), encoded by CP136423_1_658.
- ITP + D-Mannose => H+ + IDP + D-mannose-6-phosphate in the cytosol. ITP:D-mannose 6-phosphotransferase (EC 2.7.1.1, 2.7.1.2), encoded by CP136423_1_658.
- dATP + D-Mannose => H+ + dADP + D-mannose-6-phosphate in the cytosol. dATP:D-mannose 6-phosphotransferase (EC 2.7.1.1, 2.7.1.2), encoded by CP136423_1_658.
- beta-D-Glucose + ATP => H+ + ADP + beta-D-Glucose 6-phosphate in the cytosol. ATP:beta-D-glucose 6-phosphotransferase (EC 2.7.1.1, 2.7.1.2), encoded by CP136423_1_658.
- D-glucose-6-phosphate <=> beta-D-Glucose 6-phosphate in the cytosol. alpha-D-Glucose 6-phosphate ketol-isomerase (EC 5.3.1.9), encoded by CP136423_1_304.
- ATP + Sedoheptulose7-phosphate => H+ + ADP + Sedoheptulose 1,7-bisphosphate in the cytosol. ATP:Sedoheptulose 7-phosphate 1-phosphotransferase (EC 2.7.1.11), encoded by CP136423_1_1478 or CP136423_1_2987 or CP136423_1_44.
- CTP + Sedoheptulose7-phosphate => H+ + CDP + Sedoheptulose 1,7-bisphosphate in the cytosol. CTP:Sedoheptulose 7-phosphate 1-phosphotransferase (EC 2.7.1.11), encoded by CP136423_1_1478 or CP136423_1_2987 or CP136423_1_44.
- UTP + Sedoheptulose7-phosphate => H+ + UDP + Sedoheptulose 1,7-bisphosphate in the cytosol. UTP:Sedoheptulose 7-phosphate 1-phosphotransferase (EC 2.7.1.11), encoded by CP136423_1_1478 or CP136423_1_2987 or CP136423_1_44.
- ITP + Sedoheptulose7-phosphate => H+ + IDP + Sedoheptulose 1,7-bisphosphate in the cytosol. ITP:Sedoheptulose 7-phosphate 1-phosphotransferase (EC 2.7.1.11), encoded by CP136423_1_1478 or CP136423_1_2987 or CP136423_1_44.
- ATP + GLUM => H+ + ADP + D-Glucosamine phosphate in the cytosol. ATP:D-glucosamine 6-phosphotransferase (EC 2.7.1.1, 2.7.1.2), encoded by CP136423_1_658.
- ITP + GLUM => H+ + IDP + D-Glucosamine phosphate in the cytosol. ITP:D-glucosamine 6-phosphotransferase (EC 2.7.1.1, 2.7.1.2), encoded by CP136423_1_658.
- dATP + GLUM => H+ + D-Glucosamine phosphate + dADP in the cytosol. dATP:D-glucosamine 6-phosphotransferase (EC 2.7.1.1, 2.7.1.2), encoded by CP136423_1_658.
- ATP + D-Hexose => ADP + D-Hexose 6-phosphate in the cytosol. ATP:D-hexose 6-phosphotransferase (EC 2.7.1.1, 2.7.1.2), encoded by CP136423_1_658.
- ITP + D-Hexose => IDP + D-Hexose 6-phosphate in the cytosol. ITP:D-hexose 6-phosphotransferase (EC 2.7.1.1, 2.7.1.2), encoded by CP136423_1_658.
- dATP + D-Hexose => dADP + D-Hexose 6-phosphate in the cytosol. dATP:D-hexose 6-phosphotransferase (EC 2.7.1.1, 2.7.1.2), encoded by CP136423_1_658.
- ATP + Sorbitol => H+ + ADP + Sorbitol 6-phosphate in the cytosol. ATP:D-hexose 6-phosphotransferase (EC 2.7.1.1, 2.7.1.2), encoded by CP136423_1_658.
- ITP + Sorbitol => H+ + IDP + Sorbitol 6-phosphate in the cytosol. ITP:D-hexose 6-phosphotransferase (EC 2.7.1.1, 2.7.1.2), encoded by CP136423_1_658.
- Sorbitol + dATP => H+ + dADP + Sorbitol 6-phosphate in the cytosol. dATP:D-hexose 6-phosphotransferase (EC 2.7.1.1, 2.7.1.2), encoded by CP136423_1_658.
- ATP + D-Tagatose 6-phosphate => H+ + ADP + D-Tagatose 1,6-biphosphate in the cytosol. ATP:D-tagatose-6-phosphate 1-phosphotransferase (EC 2.7.1.11), encoded by CP136423_1_1478 or CP136423_1_2987 or CP136423_1_44.
- CTP + D-Tagatose 6-phosphate => H+ + CDP + D-Tagatose 1,6-biphosphate in the cytosol. CTP:D-Tagatose 6-phosphate 1-phosphotransferase (EC 2.7.1.11), encoded by CP136423_1_1478 or CP136423_1_2987 or CP136423_1_44.
- UTP + D-Tagatose 6-phosphate => H+ + UDP + D-Tagatose 1,6-biphosphate in the cytosol. UTP:D-Tagatose 6-phosphate 1-phosphotransferase (EC 2.7.1.11), encoded by CP136423_1_1478 or CP136423_1_2987 or CP136423_1_44.
- ITP + D-Tagatose 6-phosphate => H+ + IDP + D-Tagatose 1,6-biphosphate in the cytosol. ITP:D-Tagatose 6-phosphate 1-phosphotransferase (EC 2.7.1.11), encoded by CP136423_1_1478 or CP136423_1_2987 or CP136423_1_44.
- D-Glucose [extracellular space] + H+ [extracellular space] => H+ [cytosol] + D-Glucose [cytosol]. D-glucose transport in via proton symport, encoded by CP136423_1_3038.
- D-Glucose + ATP => H+ + ADP + D-glucose-6-phosphate in the cytosol. ATP:D-glucose 6-phosphotransferase (EC 2.7.1.1, 2.7.1.2), encoded by CP136423_1_658.
- D-Glucose + ITP => H+ + D-glucose-6-phosphate + IDP in the cytosol. ITP:D-glucose 6-phosphotransferase (EC 2.7.1.1, 2.7.1.2), encoded by CP136423_1_658.
- D-Glucose + dATP => H+ + D-glucose-6-phosphate + dADP in the cytosol. dATP:D-glucose 6-phosphotransferase (EC 2.7.1.1, 2.7.1.2), encoded by CP136423_1_658.
- ITP + ALPHA-D-GLUCOSE => H+ + IDP + 6-O-phosphonato-alpha-D-glucopyranose in the cytosol. ITP:D-glucose 6-phosphotransferase (EC 2.7.1.1, 2.7.1.2), encoded by CP136423_1_658.
- 6-O-phosphonato-alpha-D-glucopyranose <=> 6-O-phosphonato-beta-D-fructofuranose in the cytosol. alpha-D-Glucose 6-phosphate ketol-isomerase (EC 5.3.1.9), encoded by CP136423_1_304.
- CTP + 6-O-phosphonato-beta-D-fructofuranose => H+ + CDP + 1,6-di-O-phosphonato-beta-D-fructofuranose in the cytosol. CTP:D-fructose-6-phosphate 1-phosphotransferase (EC 2.7.1.11), encoded by CP136423_1_1478 or CP136423_1_2987 or CP136423_1_44.
- UTP + 6-O-phosphonato-beta-D-fructofuranose => H+ + UDP + 1,6-di-O-phosphonato-beta-D-fructofuranose in the cytosol. UTP:D-fructose-6-phosphate 1-phosphotransferase (EC 2.7.1.11), encoded by CP136423_1_1478 or CP136423_1_2987 or CP136423_1_44.
- ITP + 6-O-phosphonato-beta-D-fructofuranose => H+ + IDP + 1,6-di-O-phosphonato-beta-D-fructofuranose in the cytosol. ITP:D-fructose-6-phosphate 1-phosphotransferase (EC 2.7.1.11), encoded by CP136423_1_1478 or CP136423_1_2987 or CP136423_1_44.
- ATP + 6-O-phosphonato-beta-D-fructofuranose => H+ + ADP + 1,6-di-O-phosphonato-beta-D-fructofuranose in the cytosol. ATP:D-fructose-6-phosphate 1-phosphotransferase (EC 2.7.1.11), encoded by CP136423_1_1478 or CP136423_1_2987 or CP136423_1_44.
- beta-D-Glucose + ITP => H+ + IDP + beta-D-Glucose 6-phosphate in the cytosol. ITP:D-glucose 6-phosphotransferase (EC 2.7.1.1, 2.7.1.2), encoded by CP136423_1_658.
- ATP + D-Fructose => H+ + ADP + 6-O-phosphonato-beta-D-fructofuranose in the cytosol. ATP:D-fructose 6-phosphotransferase (EC 2.7.1.1, 2.7.1.2), encoded by CP136423_1_658.
- ITP + D-Fructose => H+ + IDP + 6-O-phosphonato-beta-D-fructofuranose in the cytosol. ITP:D-fructose 6-phosphotransferase (EC 2.7.1.1, 2.7.1.2), encoded by CP136423_1_658.
- dATP + ALPHA-D-GLUCOSE => H+ + dADP + 6-O-phosphonato-alpha-D-glucopyranose in the cytosol. dATP:D-glucose 6-phosphotransferase (EC 2.7.1.1, 2.7.1.2), encoded by CP136423_1_658.
- beta-D-Glucose + dATP => H+ + dADP + beta-D-Glucose 6-phosphate in the cytosol. dATP:D-glucose 6-phosphotransferase (EC 2.7.1.1, 2.7.1.2), encoded by CP136423_1_658.
- D-Fructose + dATP => H+ + dADP + 6-O-phosphonato-beta-D-fructofuranose in the cytosol. dATP:D-fructose 6-phosphotransferase (EC 2.7.1.1, 2.7.1.2), encoded by CP136423_1_658.
- ATP + ALPHA-D-MANNOSE => H+ + ADP + D-mannose-6-phosphate in the cytosol. ATP:D-mannose 6-phosphotransferase (EC 2.7.1.1, 2.7.1.2), encoded by CP136423_1_658.
- ATP + beta-D-Mannose => H+ + ADP + D-mannose-6-phosphate in the cytosol. ATP:D-mannose 6-phosphotransferase (EC 2.7.1.1, 2.7.1.2), encoded by CP136423_1_658.
- ITP + ALPHA-D-MANNOSE => H+ + IDP + D-mannose-6-phosphate in the cytosol. ITP:D-mannose 6-phosphotransferase (EC 2.7.1.1, 2.7.1.2), encoded by CP136423_1_658.
- ITP + beta-D-Mannose => H+ + IDP + D-mannose-6-phosphate in the cytosol. ITP:D-mannose 6-phosphotransferase (EC 2.7.1.1, 2.7.1.2), encoded by CP136423_1_658.
- dATP + ALPHA-D-MANNOSE => H+ + dADP + D-mannose-6-phosphate in the cytosol. dATP:D-mannose 6-phosphotransferase (EC 2.7.1.1, 2.7.1.2), encoded by CP136423_1_658.
- dATP + beta-D-Mannose => H+ + dADP + D-mannose-6-phosphate in the cytosol. dATP:D-mannose 6-phosphotransferase (EC 2.7.1.1, 2.7.1.2), encoded by CP136423_1_658.
- ATP + ALPHA-D-GLUCOSE => H+ + ADP + 6-O-phosphonato-alpha-D-glucopyranose in the cytosol. ATP:alpha-D-glucose 6-phosphotransferase (EC 2.7.1.1, 2.7.1.2), encoded by CP136423_1_658.
- ATP + beta-D-Glucosamine => H+ + ADP + D-Glucosamine phosphate in the cytosol. ATP:D-glucosamine 6-phosphotransferase (EC 2.7.1.1, 2.7.1.2), encoded by CP136423_1_658.
- ITP + beta-D-Glucosamine => H+ + IDP + D-Glucosamine phosphate in the cytosol. ITP:D-glucosamine 6-phosphotransferase (EC 2.7.1.1, 2.7.1.2), encoded by CP136423_1_658.
- dATP + beta-D-Glucosamine => H+ + D-Glucosamine phosphate + dADP in the cytosol. dATP:D-glucosamine 6-phosphotransferase (EC 2.7.1.1, 2.7.1.2), encoded by CP136423_1_658.
- ATP + FRUCTOSE => H+ + ADP + 6-O-phosphonato-beta-D-fructofuranose in the cytosol. ATP:D-fructose 6-phosphotransferase (EC 2.7.1.1, 2.7.1.2), encoded by CP136423_1_658.

Genes: CP136423_1_658, CP136423_1_1478, CP136423_1_2987, CP136423_1_44, CP136423_1_304, CP136423_1_1500, CP136423_1_1477, CP136423_1_1639, CP136423_1_2850, CP136423_1_754, CP136423_1_3038